A KEGG organism pathway
Organism: Burkholderia thailandensis MSMB121 (Prokaryotes > Bacteria > Betaproteobacteria > Burkholderia)
Projected from a reference pathway through KEGG orthologs, so not all of it need apply to this organism.

Reaction sequence 1 (genes listed for only part of it):
Step 1: GTP => Formamidopyrimidine nucleoside triphosphate. GTP + H2O <=> Formamidopyrimidine nucleoside triphosphate (R00428, EC 3.5.4.16). Catalysed by GTP cyclohydrolase IA: folE (BTI_4712); GTP cyclohydrolase IB: folE2 (BTI_5224).
Step 2: Formamidopyrimidine nucleoside triphosphate => 2,5-Diaminopyrimidine nucleoside triphosphate. Formamidopyrimidine nucleoside triphosphate + H2O <=> 2,5-Diaminopyrimidine nucleoside triphosphate + Formate (R05046, EC 3.5.4.16). Catalysed by GTP cyclohydrolase IA: folE; GTP cyclohydrolase IB: folE2.
Step 3: 2,5-Diaminopyrimidine nucleoside triphosphate <=> 2,5-Diamino-6-(5'-triphosphoryl-3',4'-trihydroxy-2'-oxopentyl)-amino-4-oxopyrimidine (R05048, EC 3.5.4.16). Catalysed by GTP cyclohydrolase IA: folE; GTP cyclohydrolase IB: folE2.
Step 4: 2,5-Diamino-6-(5'-triphosphoryl-3',4'-trihydroxy-2'-oxopentyl)-amino-4-oxopyrimidine => 7,8-Dihydroneopterin 3'-triphosphate. 7,8-Dihydroneopterin 3'-triphosphate + H2O <=> 2,5-Diamino-6-(5'-triphosphoryl-3',4'-trihydroxy-2'-oxopentyl)-amino-4-oxopyrimidine (R04639, EC 3.5.4.16). Catalysed by GTP cyclohydrolase IA: folE; GTP cyclohydrolase IB: folE2.
Step 5: 7,8-Dihydroneopterin 3'-triphosphate => Dihydroneopterin phosphate. 7,8-Dihydroneopterin 3'-triphosphate + H2O <=> Dihydroneopterin phosphate + Diphosphate (R04638, EC 3.6.1.67). Catalysed by dihydroneopterin triphosphate diphosphatase: BTI_3143.
Step 6: Dihydroneopterin phosphate => 7,8-Dihydroneopterin. Reaction R04621. No gene is listed for this step.
Alternative to steps 5-6: 7,8-Dihydroneopterin 3'-triphosphate => 7,8-Dihydroneopterin. 7,8-Dihydroneopterin 3'-triphosphate + 3 H2O <=> 7,8-Dihydroneopterin + 3 Orthophosphate (R04620, EC 3.1.3.1). Catalysed by alkaline phosphatase: BTI_3371, BTI_3372.
Step 7: 7,8-Dihydroneopterin => 6-(Hydroxymethyl)-7,8-dihydropterin. 7,8-Dihydroneopterin <=> Glycolaldehyde + 6-(Hydroxymethyl)-7,8-dihydropterin (R03504, EC 4.1.2.25). Catalysed by 7,8-dihydroneopterin aldolase/epimerase/oxygenase: BTI_3415, BTI_3871.
Step 8: 6-(Hydroxymethyl)-7,8-dihydropterin => 6-Hydroxymethyl-7,8-dihydropterin diphosphate. ATP + 6-(Hydroxymethyl)-7,8-dihydropterin <=> AMP + 6-Hydroxymethyl-7,8-dihydropterin diphosphate (R03503, EC 2.7.6.3). Catalysed by 2-amino-4-hydroxy-6-hydroxymethyldihydropteridine diphosphokinase: folK (BTI_785).
Step 9: From the product of step 7: 6-(Hydroxymethyl)-7,8-dihydropterin => Dihydropteroate. 6-(Hydroxymethyl)-7,8-dihydropterin + 4-Aminobenzoate <=> Dihydropteroate + H2O (R03066, EC 2.5.1.15). Catalysed by dihydropteroate synthase: folP (BTI_2476).
Step 10: From the product of step 8: 6-Hydroxymethyl-7,8-dihydropterin diphosphate => Dihydropteroate. 6-Hydroxymethyl-7,8-dihydropterin diphosphate + 4-Aminobenzoate <=> Diphosphate + Dihydropteroate (R03067, EC 2.5.1.15). Catalysed by dihydropteroate synthase: folP.
Step 11: Dihydropteroate => Dihydrofolate. ATP + Dihydropteroate + L-Glutamate <=> ADP + Orthophosphate + Dihydrofolate (R02237, EC 6.3.2.12, 6.3.2.17). Catalysed by dihydrofolate synthase / folylpolyglutamate synthase: folC (BTI_4207).
Step 12: Dihydrofolate <=> Tetrahydrofolate. Tetrahydrofolate + NAD+ <=> Dihydrofolate + NADH + H+ (R00936, EC 1.5.1.3). Catalysed by dihydrofolate reductase: BTI_1147. Alternatively: Tetrahydrofolate + NADP+ <=> Dihydrofolate + NADPH + H+ (R00939, EC 1.5.1.3). Catalysed by dihydrofolate reductase: BTI_1147.

Reaction sequence 2:
Step 1: GTP => Formamidopyrimidine nucleoside triphosphate. Reaction R00428 (folE, folE2), as in step 1 of reaction sequence 1.
Step 2: Formamidopyrimidine nucleoside triphosphate => 2,5-Diaminopyrimidine nucleoside triphosphate. Reaction R05046 (folE, folE2), as in step 2 of reaction sequence 1.
Step 3: 2,5-Diaminopyrimidine nucleoside triphosphate => 2,5-Diamino-6-(5'-triphosphoryl-3',4'-trihydroxy-2'-oxopentyl)-amino-4-oxopyrimidine. Reaction R05048 (folE, folE2), as in step 3 of reaction sequence 1.
Step 4: 2,5-Diamino-6-(5'-triphosphoryl-3',4'-trihydroxy-2'-oxopentyl)-amino-4-oxopyrimidine => 7,8-Dihydroneopterin 3'-triphosphate. Reaction R04639 (folE, folE2), as in step 4 of reaction sequence 1.
Step 5: 7,8-Dihydroneopterin 3'-triphosphate => 6-Carboxy-5,6,7,8-tetrahydropterin. 7,8-Dihydroneopterin 3'-triphosphate + H2O <=> 6-Carboxy-5,6,7,8-tetrahydropterin + Acetaldehyde + Triphosphate (R09959, EC 4.1.2.50). Catalysed by 6-pyruvoyltetrahydropterin/6-carboxytetrahydropterin synthase: queD (BTI_3580).
Step 6: 6-Carboxy-5,6,7,8-tetrahydropterin => 7-Carboxy-7-carbaguanine. 6-Carboxy-5,6,7,8-tetrahydropterin <=> 7-Carboxy-7-carbaguanine + Ammonia (R10002, EC 4.3.99.3). Catalysed by 7-carboxy-7-deazaguanine synthase: BTI_3581.
Step 7: 7-Carboxy-7-carbaguanine => 7-Cyano-7-carbaguanine. 2 ATP + Ammonia + 7-Carboxy-7-carbaguanine <=> 2 AMP + 2 Diphosphate + 7-Cyano-7-carbaguanine (R09978, EC 6.3.4.20). Catalysed by 7-cyano-7-deazaguanine synthase: queC (BTI_3582).
Step 8: 7-Cyano-7-carbaguanine => 7-Aminomethyl-7-carbaguanine. 7-Aminomethyl-7-carbaguanine + 2 NADP+ <=> 7-Cyano-7-carbaguanine + 2 NADPH + 2 H+ (R07605, EC 1.7.1.13). Catalysed by 7-cyano-7-deazaguanine reductase: queF (BTI_3156).

Reaction sequence 3:
Step 1: GTP => (8S)-3',8-Cyclo-7,8-dihydroguanosine 5'-triphosphate. GTP + S-Adenosyl-L-methionine + Reduced acceptor <=> (8S)-3',8-Cyclo-7,8-dihydroguanosine 5'-triphosphate + 5'-Deoxyadenosine + L-Methionine + Acceptor (R09394, EC 4.1.99.22). Catalysed by GTP 3',8-cyclase: moaA (BTI_1177).
Step 2: (8S)-3',8-Cyclo-7,8-dihydroguanosine 5'-triphosphate => Precursor Z. (8S)-3',8-Cyclo-7,8-dihydroguanosine 5'-triphosphate + H2O <=> Precursor Z + Diphosphate (R11372, EC 4.6.1.17). Catalysed by cyclic pyranopterin monophosphate synthase: moaC (BTI_3034).
Step 3: Precursor Z => Molybdopterin. Precursor Z + 2 Thiocarboxy-[sulfur-carrier protein] <=> Molybdopterin + 2 Sulfur-carrier protein (R09395, EC 2.8.1.12). Catalysed by molybdopterin synthase catalytic subunit: BTI_1690.
Step 4: Molybdopterin => Adenylated molybdopterin. ATP + Molybdopterin <=> Diphosphate + Adenylated molybdopterin (R09726, EC 2.7.7.75). Catalysed by molybdopterin adenylyltransferase: BTI_1144.
Step 5: Adenylated molybdopterin => Molybdoenzyme molybdenum cofactor. Adenylated molybdopterin + Molybdate <=> Molybdoenzyme molybdenum cofactor + AMP + H2O (R09735, EC 2.10.1.1). Catalysed by molybdopterin molybdotransferase: BTI_1175, BTI_1688.

Further reactions:
GTP => 2,5-Diamino-6-(5-phospho-D-ribosylamino)pyrimidin-4(3H)-one. GTP + 4 H2O <=> Formate + 2,5-Diamino-6-(5-phospho-D-ribosylamino)pyrimidin-4(3H)-one + 2 Orthophosphate (R00425, EC 3.5.4.25). Catalysed by GTP cyclohydrolase II: BTI_3633, ribA (BTI_5703); 3,4-dihydroxy 2-butanone 4-phosphate synthase / GTP cyclohydrolase II: ribB (BTI_998).
7,8-Dihydroneopterin 3'-triphosphate => 6-Pyruvoyltetrahydropterin. 7,8-Dihydroneopterin 3'-triphosphate <=> 6-Pyruvoyltetrahydropterin + Triphosphate (R04286, EC 4.2.3.12). Catalysed by 6-pyruvoyltetrahydropterin/6-carboxytetrahydropterin synthase: queD.
7,8-Dihydroneopterin => 7,8-Dihydroxanthopterin. 7,8-Dihydroneopterin + Oxygen <=> 7,8-Dihydroxanthopterin + Formate + Glycolaldehyde (R11037, EC 1.13.11.81). Catalysed by 7,8-dihydroneopterin aldolase/epimerase/oxygenase: BTI_3415, BTI_3871.
7,8-Dihydroneopterin <=> 7,8-Dihydromonapterin (R11073, EC 5.1.99.8). Catalysed by 7,8-dihydroneopterin aldolase/epimerase/oxygenase: BTI_3415, BTI_3871.
Dihydrofolate <=> Folate. Dihydrofolate + NAD+ <=> Folate + NADH + H+ (R02235, EC 1.5.1.3). Catalysed by dihydrofolate reductase: BTI_1147.
Folate => Tetrahydrofolate. Tetrahydrofolate + 2 NAD+ <=> Folate + 2 NADH + 2 H+ (R00937, EC 1.5.1.3). Catalysed by dihydrofolate reductase: BTI_1147.
Tetrahydrofolate <=> THF-L-glutamate. ATP + Tetrahydrofolate + L-Glutamate <=> ADP + Orthophosphate + THF-L-glutamate (R00942, EC 6.3.2.17). Catalysed by dihydrofolate synthase / folylpolyglutamate synthase: folC.
Folate => Tetrahydrofolate. Tetrahydrofolate + 2 NADP+ <=> Folate + 2 NADPH + 2 H+ (R00940, EC 1.5.1.3). Catalysed by dihydrofolate reductase: BTI_1147.
Dihydrofolate <=> Folate. Dihydrofolate + NADP+ <=> Folate + NADPH + H+ (R02236, EC 1.5.1.3). Catalysed by dihydrofolate reductase: BTI_1147.
Tetrahydrobiopterin => 4a-Hydroxytetrahydrobiopterin. L-Phenylalanine + Tetrahydrobiopterin + Oxygen <=> L-Tyrosine + 4a-Hydroxytetrahydrobiopterin (R07211, EC 1.14.16.1). Catalysed by phenylalanine-4-hydroxylase: phhA (BTI_135).
4a-Hydroxytetrahydrobiopterin => Dihydrobiopterin. 4a-Hydroxytetrahydrobiopterin <=> Dihydrobiopterin + H2O (R04734, EC 4.2.1.96). Catalysed by 4a-hydroxytetrahydrobiopterin dehydratase: pcbD1 (BTI_134).
7,8-Dihydrobiopterin => Tetrahydrobiopterin. Tetrahydrobiopterin + NADP+ <=> 7,8-Dihydrobiopterin + NADPH + H+ (R11765, EC 1.5.1.3). Catalysed by dihydrofolate reductase: BTI_1147.
Molybdoenzyme molybdenum cofactor => Guanylyl molybdenum cofactor. Molybdoenzyme molybdenum cofactor + GTP <=> Guanylyl molybdenum cofactor + Diphosphate (R11581, EC 2.7.7.77). Catalysed by molybdenum cofactor guanylyltransferase: mobA (BTI_1176).
Molybdoenzyme molybdenum cofactor => Cytidylyl molybdenum cofactor. Molybdoenzyme molybdenum cofactor + CTP <=> Cytidylyl molybdenum cofactor + Diphosphate (R11582, EC 2.7.7.76). Catalysed by molybdenum cofactor cytidylyltransferase: BTI_3689.
Chorismate => 4-Amino-4-deoxychorismate. Chorismate + L-Glutamine <=> 4-Amino-4-deoxychorismate + L-Glutamate (R01716, EC 2.6.1.85). Catalysed by para-aminobenzoate synthetase / 4-amino-4-deoxychorismate lyase: pabB (BTI_782).
4-Amino-4-deoxychorismate => 4-Aminobenzoate. 4-Amino-4-deoxychorismate <=> 4-Aminobenzoate + Pyruvate (R05553, EC 4.1.3.38). Catalysed by para-aminobenzoate synthetase / 4-amino-4-deoxychorismate lyase: pabB.
THF-polyglutamate <=> THF-polyglutamate. ATP + THF-polyglutamate(n) + L-Glutamate <=> ADP + Orthophosphate + THF-polyglutamate(n+1) (R04241, EC 6.3.2.17). Catalysed by dihydrofolate synthase / folylpolyglutamate synthase: folC.

Compounds on the reference map, across all species:
GTP; Tetrahydrofolate; 5-Phospho-alpha-D-ribose 1-diphosphate; 4-Hydroxybenzoate; Chorismate; Glycolaldehyde; Dihydrobiopterin; Tetrahydrobiopterin; Dihydrofolate; Folate; 4-Aminobenzoate; Sepiapterin; Dihydropteroate; 5,6,7,8-Tetrahydromethanopterin; 6-(Hydroxymethyl)-7,8-dihydropterin; 2,5-Diamino-6-(5-phospho-D-ribosylamino)pyrimidin-4(3H)-one; Pyrimidodiazepine; 7,8-Dihydrobiopterin; THF-polyglutamate; 6-Pyruvoyltetrahydropterin; 6-Lactoyl-5,6,7,8-tetrahydropterin; 6-Hydroxymethyl-7,8-dihydropterin diphosphate; 7,8-Dihydroneopterin; 7,8-Dihydroneopterin 3'-triphosphate; Formamidopyrimidine nucleoside triphosphate; 2,5-Diaminopyrimidine nucleoside triphosphate; Molybdopterin; Dihydroneopterin phosphate; Neopterin; 7,8-Dihydromethanopterin; 2,5-Diamino-6-(5'-triphosphoryl-3',4'-trihydroxy-2'-oxopentyl)-amino-4-oxopyrimidine; Biopterin; THF-L-glutamate; 4-Amino-4-deoxychorismate; 4a-Hydroxytetrahydrobiopterin; 7-Cyano-7-carbaguanine; 7-Aminomethyl-7-carbaguanine; Molybdoenzyme molybdenum cofactor; Precursor Z; Tetrahydrosarcinapterin; Adenylated molybdopterin; Guanylyl molybdenum cofactor; 6-Carboxy-5,6,7,8-tetrahydropterin; 7-Carboxy-7-carbaguanine; L-threo-Tetrahydrobiopterin; 4-(beta-D-Ribofuranosyl)aniline 5'-phosphate; N-[(7,8-Dihydropterin-6-yl)methyl]-4-(beta-D-ribofuranosyl)aniline 5'-phosphate; 7,8-Dihydroneopterin 2'-phosphate; 7,8-Dihydroneopterin 2',3'-cyclic phosphate; 5,6,7,8-Tetrahydromonapterin; 7,8-Dihydromonapterin; 7,8-Dihydroxanthopterin; 7,8-Dihydromonapterin 3'-triphosphate; 4-(beta-D-Ribofuranosyl)phenol 5'-phosphate; (8S)-3',8-Cyclo-7,8-dihydroguanosine 5'-triphosphate; Cytidylyl molybdenum cofactor; Thio-molybdenum cofactor; 6-(1'-Hydroxy-2'-oxopropyl)-tetrahydropterin

Name of this pathway: Folate biosynthesis - Burkholderia thailandensis MSMB121
KEGG pathway btd00790
Class: Metabolism > Metabolism of cofactors and vitamins

Modules complete in this genome:
Tetrahydrofolate biosynthesis, GTP => THF (M00126)
Molybdenum cofactor biosynthesis, GTP => molybdenum cofactor (M00880)
PreQ1 biosynthesis, GTP => 7-Aminomethyl-7-deazaguanine (M00988)

Related pathways:
Purine metabolism; Benzoate degradation; Phenylalanine, tyrosine and tryptophan biosynthesis; One carbon pool by folate; Methane metabolism
